A KEGG organism pathway
Organism: Bacillus thuringiensis HD-789 (Prokaryotes > Bacteria > Bacilli > Bacillus)
Projected from a reference pathway through KEGG orthologs, so not all of it need apply to this organism.

## Reactions
L-Tyrosine <=> 3-(4-Hydroxyphenyl)pyruvate. L-Tyrosine + 2-Oxoglutarate <=> 3-(4-Hydroxyphenyl)pyruvate + L-Glutamate (R00734, EC 2.6.1.1, 2.6.1.9). Catalysed by aspartate aminotransferase: BTF1_05430; histidinol-phosphate aminotransferase: BTF1_05295, BTF1_12250.
Prephenate => 3-(4-Hydroxyphenyl)pyruvate. Prephenate + NAD+ <=> 3-(4-Hydroxyphenyl)pyruvate + CO2 + NADH + H+ (R01728, EC 1.3.1.12). Catalysed by prephenate dehydrogenase: BTF1_12245.

Name of this pathway: Novobiocin biosynthesis - Bacillus thuringiensis HD-789
KEGG pathway btn00401
Class: Metabolism > Biosynthesis of other secondary metabolites
